One subsystem of filtered-Reactions.tbl (DriesClose/Validation-PaRMMoSaHN), a genome-scale metabolic model of an organism or community that the file does not name: 3 reactions and 1 gene.

1. ATP:D-glucose 6-phosphotransferase, EC 2.7.1.1, 2.7.1.2
   D-Glucose + ATP => H+ + ADP + D-glucose-6-phosphate  (cytosol)
   Genes: MAHDIM_11645
   KEGG R00299; MetaNetX MNXR100612

2. ATP:beta-D-glucose 6-phosphotransferase, EC 2.7.1.1, 2.7.1.2
   beta-D-Glucose + ATP => H+ + ADP + beta-D-Glucose 6-phosphate  (cytosol)
   Genes: MAHDIM_11645
   KEGG R01600; MetaNetX MNXR107081

3. ATP:alpha-D-glucose 6-phosphotransferase, EC 2.7.1.1, 2.7.1.2
   ATP + ALPHA-D-GLUCOSE => H+ + ADP + 6-O-phosphonato-alpha-D-glucopyranose  (cytosol)
   Genes: MAHDIM_11645

Subsystem: GDP-glucose biosynthesis